Fatty acid biosynthesis in Mogibacterium pumilum
Subsystem of 86332.0 (lanl/friendlyNets), a genome-scale metabolic model of Mogibacterium pumilum. It holds 24 reactions and 13 genes.
The model file names no subsystems; reactions are grouped by the subsystem or pathway that their identifiers have in BiGG, VMH, KEGG or MetaCyc, so a group may be only a fragment of its pathway.

1. (3R)-3-Hydroxybutanoyl-[acyl-carrier-protein] hydro-lyase (rxn05334_c0), EC 2.3.1.85, 2.3.1.86, 4.2.1.58
   (R)-3-Hydroxyoctanoyl-[acyl-carrier protein] <=> (2E)-Octenoyl-[acp] + H2O  (cytosol)
   Genes: WP_094233972.1

2. (3R)-3-Hydroxybutanoyl-[acyl-carrier-protein] hydro-lyase (rxn05329_c0), EC 4.2.1.58
   (R)-3-Hydroxybutanoyl-[acyl-carrier protein] <=> But-2-enoyl-[acyl-carrier protein] + H2O  (cytosol)
   Genes: WP_094233972.1

3. (3R)-3-Hydroxypalmitoyl-[acyl-carrier-protein] hydro-lyase (rxn05335_c0), EC 2.3.1.85, 2.3.1.86, 4.2.1.59
   HMA <=> (2E)-Tetradecenoyl-[acp] + H2O  (cytosol)
   Genes: WP_094233972.1

4. (3R)-3-Hydroxypalmitoyl-[acyl-carrier-protein]:NADP+ oxidoreductase (rxn05336_c0), EC 1.1.1.100, 2.3.1.85, 2.3.1.86
   R-3-hydroxypalmitoyl-acyl-carrierprotein- + NADP <=> 3-oxohexadecanoyl-acp + NADPH  (cytosol)
   Genes: WP_094233970.1

5. (3R)-3-Hydroxydodecanoyl-[acyl-carrier-protein]:NADP+ oxidoreductase (rxn05340_c0), EC 1.1.1.100, 2.3.1.85, 2.3.1.86
   D-3-Hydroxydodecanoyl-[acp] + NADP <=> NADPH + 3-oxododecanoyl-acp  (cytosol)
   Genes: WP_094233970.1

6. (3R)-3-Hydroxydecanoyl-[acyl-carrier-protein]:NADP+ oxidoreductase (rxn05338_c0), EC 1.1.1.100, 2.3.1.85, 2.3.1.86
   (R)-3-Hydroxydecanoyl-[acyl-carrier protein] + NADP <=> 3-oxodecanoyl-acp + NADPH + H+  (cytosol)
   Genes: WP_094233970.1

7. (3R)-3-Hydroxyhexanoyl-[acyl-carrier-protein]:NADP+ oxidoreductase (rxn05337_c0), EC 1.1.1.100, 2.3.1.85, 2.3.1.86
   D-3-Hydroxyhexanoyl-[acp] + NADP <=> NADPH + 3-Oxohexanoyl-[acp]  (cytosol)
   Genes: WP_094233970.1

8. (3R)-3-Hydroxybutanoyl-[acyl-carrier-protein] hydro-lyase (rxn05330_c0), EC 2.3.1.85, 2.3.1.86, 4.2.1.58
   D-3-Hydroxyhexanoyl-[acp] <=> (2E)-Hexenoyl-[acp] + H2O  (cytosol)
   Genes: WP_094233972.1

9. (3R)-3-Hydroxybutanoyl-[acyl-carrier protein]:NADP+ oxidoreductase (rxn05339_c0), EC 1.1.1.100, 2.3.1.85, 2.3.1.86
   NADP + (R)-3-Hydroxybutanoyl-[acyl-carrier protein] <=> NADPH + Acetoacetyl-ACP  (cytosol)
   Genes: WP_094233970.1

10. Palmitate:CoA ligase (AMP-forming) (rxn00947_c0), EC 6.2.1.3
   ATP + CoA + Palmitate => Palmitoyl-CoA + PPi + AMP + H+  (cytosol)
   Genes: WP_157682556.1 or WP_094233608.1 or WP_094234618.1 or WP_157682608.1

11. (3R)-3-Hydroxytetradecanoyl-[acyl-carrier-protein]:NADP+ oxidoreductase (rxn05342_c0), EC 1.1.1.100, 2.3.1.85, 2.3.1.86
   NADP + HMA <=> NADPH + 3-oxotetradecanoyl-acp  (cytosol)
   Genes: WP_094233970.1

12. (3R)-3-Hydroxybutanoyl-[acyl-carrier-protein] hydro-lyase (rxn05331_c0), EC 2.3.1.85, 2.3.1.86, 4.2.1.58
   D-3-Hydroxydodecanoyl-[acp] <=> (2E)-Dodecenoyl-[acp] + H2O  (cytosol)
   Genes: WP_094233972.1

13. Acetyl-CoA:carbon-dioxide ligase (ADP-forming) (rxn00533_c0), EC 6.4.1.2
   ATP + Acetyl-CoA + H2CO3 => ADP + Phosphate + H+ + Malonyl-CoA  (cytosol)
   Genes: WP_094233966.1 or WP_094233965.1

14. Malonyl-CoA:[acyl-carrier-protein] S-malonyltransferase (rxn05465_c0), EC 2.3.1.39, 2.3.1.85, 2.3.1.86
   H+ + Malonyl-CoA + ACP <=> CoA + Malonyl-acyl-carrierprotein-  (cytosol)
   Genes: WP_094233969.1 or WP_094233990.1 or WP_094233962.1

15. butyryl-[acyl-carrier protein]:malonyl-[acyl-carrier-protein] C-acyltransferase (decarboxylating) (rxn05346_c0), EC 2.3.1.179, 2.3.1.180, 2.3.1.41
   Butyryl-ACP + Malonyl-acyl-carrierprotein- => 3-Oxohexanoyl-[acp] + CO2 + ACP  (cytosol)
   Genes: WP_207651586.1

16. acetyl-CoA:[acyl-carrier-protein] S-acetyltransferase (rxn05349_c0), EC 2.3.1.179, 2.3.1.180, 2.3.1.38
   Acetyl-CoA + ACP <=> CoA + Acetyl-ACP  (cytosol)
   Genes: WP_094233990.1 or WP_094233962.1

17. Acyl-[acyl-carrier-protein]:malonyl-[acyl-carrier-protein] C-acyltransferase (decarboxylating) (rxn05347_c0), EC 2.3.1.179, 2.3.1.180, 2.3.1.41
   Acetyl-ACP + Malonyl-acyl-carrierprotein- => CO2 + Acetoacetyl-ACP + ACP  (cytosol)
   Genes: WP_207651586.1

18. hexanoyl-[acyl-carrier protein]:malonyl-[acyl-carrier-protein] C-acyltransferase (decarboxylating) (rxn05350_c0), EC 2.3.1.179, 2.3.1.180, 2.3.1.41
   Hexanoyl-ACP + H+ + Malonyl-acyl-carrierprotein- => 3-oxooctanoyl-acp + CO2 + ACP  (cytosol)
   Genes: WP_207651586.1

19. (3R)-3-Hydroxyoctanoyl-[acyl-carrier-protein]:NADP+ oxidoreductase (rxn05341_c0), EC 1.1.1.100, 2.3.1.85, 2.3.1.86
   NADP + (R)-3-Hydroxyoctanoyl-[acyl-carrier protein] <=> NADPH + H+ + 3-oxooctanoyl-acp  (cytosol)
   Genes: WP_094233970.1

20. FabH (rxn08766_c0), EC 2.3.1.180
   Acetyl-CoA + Malonyl-acyl-carrierprotein- => Acetoacetyl-ACP + CoA + CO2  (cytosol)
   Genes: WP_094233967.1

21. Decanoyl-[acyl-carrier protein]:malonyl-[acyl-carrier-protein] C-acyltransferase (decarboxylating) (rxn05348_c0), EC 2.3.1.179, 2.3.1.180, 2.3.1.41
   Decanoyl-ACP + Malonyl-acyl-carrierprotein- => 3-oxododecanoyl-acp + CO2 + ACP  (cytosol)
   Genes: WP_207651586.1

22. dodecanoyl-[acyl-carrier-protein]:malonyl-[acyl-carrier-protein] C-acyltransferase (decarboxylating) (rxn05345_c0), EC 2.3.1.179, 2.3.1.180, 2.3.1.41
   Dodecanoyl-ACP + Malonyl-acyl-carrierprotein- => 3-oxotetradecanoyl-acp + CO2 + ACP  (cytosol)
   Genes: WP_207651586.1

23. Tetradecanoyl-[acyl-carrier protein]:malonyl-[acyl-carrier-protein] C-acyltransferase (decarboxylating) (rxn05344_c0), EC 2.3.1.179, 2.3.1.180, 2.3.1.41
   Myristoyl-ACP + Malonyl-acyl-carrierprotein- => CO2 + 3-oxohexadecanoyl-acp + ACP  (cytosol)
   Genes: WP_207651586.1

24. Octanoyl-[acyl-carrier protein]:malonyl-[acyl-carrier-protein] C-acyltransferase (decarboxylating) (rxn05343_c0), EC 2.3.1.179, 2.3.1.180, 2.3.1.41
   Octanoyl-ACP + Malonyl-acyl-carrierprotein- => CO2 + 3-oxodecanoyl-acp + ACP  (cytosol)
   Genes: WP_207651586.1

Genes: WP_094233972.1, WP_207651586.1, WP_094233967.1, WP_094233970.1, WP_094233969.1, WP_094233990.1, WP_094233962.1, WP_157682556.1, WP_094233608.1, WP_094234618.1, WP_157682608.1, WP_094233966.1, WP_094233965.1